# Xylene degradation - Acinetobacter sp. WCHAc010052
KEGG pathway acwc00622
Organism: Acinetobacter sp. WCHAc010052 (Prokaryotes > Bacteria > other Gammaproteobacteria > Acinetobacter)
Projected from a reference pathway through KEGG orthologs, so not all of it need apply to this organism.
Only part of this genome's gene assignments is listed here.
Class: Metabolism > Xenobiotics biodegradation and metabolism

Reactions
* 4-Hydroxy-2-oxopentanoate => Pyruvate + Acetaldehyde. Acetaldehyde + Pyruvate <=> 4-Hydroxy-2-oxopentanoate (R00750, EC 4.1.3.39). Catalysed by 4-hydroxy 2-oxovalerate aldolase: dmpG (CDG61_05975).
